Vitamin B6 metabolism in Francisella tularensis subsp. tularensis (strain FSC 198)
Subsystem of Path2Models BMID000000141164, a genome-scale metabolic model of Francisella tularensis subsp. tularensis (strain FSC 198). It holds 9 reactions and 5 genes.
The model assigns no subsystems; reactions are grouped by the KEGG pathway of their KEGG reaction, so a group may be only a fragment of its pathway. Arrows are two-way because the pipeline did not curate directions.

reaction | equation | compartment | EC | gene rule | PMID
ATP:pyridoxal 5'-phosphotransferase | H(+) + pyridoxamine 5'-phosphate(1-) + ADP ⇌ ATP + pyridoxaminium(1+) | intracellular | 2.7.1.35 | FTF0288c | -
pyridoxamine-5'-phosphate phosphohydrolase | H2O + pyridoxamine 5'-phosphate(1-) ⇌ pyridoxaminium(1+) + phosphate | intracellular | 3.1.3.74 | FTF0288c | -
ATP:pyridoxine 5'-phosphotransferase | H(+) + pyridoxine 5'-phosphate(2-) + ADP ⇌ ATP + pyridoxine | intracellular | 2.7.1.-, 2.7.1.35 | FTF0288c | -
pyridoxine-5'-phosphate phosphohydrolase | H2O + pyridoxine 5'-phosphate(2-) ⇌ pyridoxine + phosphate | intracellular | 3.1.3.74 | FTF0288c | -
O-Phospho-4-hydroxy-L-threonine phospho-lyase (adding water) | H2O + 4-(phosphonooxy)-L-threonine ⇌ 4-hydroxy-L-threonine + phosphate | intracellular | 4.2.3.1 | FTF0428 | -
O-Phospho-4-hydroxy-L-threonine:2-oxoglutarate aminotransferase | 2-oxoglutarate + 4-(phosphonooxy)-L-threonine ⇌ (R)-3-hydroxy-2-oxo-4-(phosphonatoooxy)butanoate + L-glutamate | intracellular | 2.6.1.52 | FTF0560c | -
Pyridoxal 5-phosphate synthase | H(+) + pyridoxal 5'-phosphate + 3 H2O + L-glutamate + phosphate ⇌ D-ribulose 5-phosphate(2-) + L-glutamine zwitterion + D-glyceraldehyde 3-phosphate | intracellular | 4.3.3.6 | FTF0512 or FTF0511 | -
ATP:pyridoxal 5'-phosphotransferase | H(+) + pyridoxal 5'-phosphate + ADP ⇌ ATP + pyridoxal | intracellular | 2.7.1.35 | FTF0288c | -
pyridoxal-5'-phosphate phosphohydrolase | pyridoxal + phosphate ⇌ pyridoxal 5'-phosphate + H2O | intracellular | 3.1.3.74 | FTF0288c | -